# Penicillin and cephalosporin biosynthesis - Bacillus anthracis Ames
KEGG pathway ban00311
Organism: Bacillus anthracis Ames (Prokaryotes > Bacteria > Bacilli > Bacillus)
Genes are placed on KEGG's reference pathway by orthology. The organism may not use every step.
Class: Metabolism > Biosynthesis of other secondary metabolites

[Reactions]
  Penicillin => 6-Aminopenicillanate. Penicillin + H2O <=> Carboxylate + 6-Aminopenicillanate (R02170, EC 3.5.1.11). Catalysed by penicillin G amidase: BA_3330; penicillin V amidase: BA_3898.
  Penicillin => Penicilloic acid. Penicillin + H2O <=> Penicilloic acid (R06363, EC 3.5.2.6). Catalysed by beta-lactamase class A: bla1 (BA_2507).
